GCA_014131695.1 (dienerlab/2026_strain_course): PWY-8140
Organism: an organism or community that the file does not name
5 reactions and 8 genes.

1. glutamine racemase (rxn00417_c0), EC 5.1.1.10, 5.1.1.1
   L-Glutamine <-> D-Glutamine  (cytosol)
   Genes: CP036346_1_1746 or CP036346_1_2418 or CP036346_1_338 or CP036346_1_511 or CP036346_1_512 or CP036346_1_557 or CP036346_1_580 or CP036346_1_639

2. serine racemase (rxn00425_c0), EC 5.1.1.10, 5.1.1.1
   L-Serine <-> D-Serine  (cytosol)
   Genes: CP036346_1_1746 or CP036346_1_2418 or CP036346_1_338 or CP036346_1_511 or CP036346_1_512 or CP036346_1_557 or CP036346_1_580 or CP036346_1_639

3. ornithine racemase (rxn00472_c0), EC 5.1.1.10, 5.1.1.1
   Ornithine <-> D-Ornithine  (cytosol)
   Genes: CP036346_1_1746 or CP036346_1_2418 or CP036346_1_338 or CP036346_1_511 or CP036346_1_512 or CP036346_1_557 or CP036346_1_580 or CP036346_1_639

4. 2-Amino-3-mercaptopropionic acid racemase (rxn00652_c0), EC 5.1.1.10, 5.1.1.1
   L-Cysteine <-> D-Cysteine  (cytosol)
   Genes: CP036346_1_1746 or CP036346_1_2418 or CP036346_1_338 or CP036346_1_511 or CP036346_1_512 or CP036346_1_557 or CP036346_1_580 or CP036346_1_639

5. amino-acid racemase (rxn05955_c0), EC 5.1.1.10, 5.1.1.1
   L-Amino acid <-> D-Amino acid  (cytosol)
   Genes: CP036346_1_1746 or CP036346_1_2418 or CP036346_1_338 or CP036346_1_511 or CP036346_1_512 or CP036346_1_557 or CP036346_1_580 or CP036346_1_639

Genes: CP036346_1_1746, CP036346_1_2418, CP036346_1_338, CP036346_1_511, CP036346_1_512, CP036346_1_557, CP036346_1_580, CP036346_1_639